One subsystem of SRR9219823.asm1 (Gibbons-Lab/2021_microbiome_course_data), a genome-scale metabolic model of an organism or community that the file does not name: 19 reactions and 41 genes.
The model file names no subsystems; reactions are grouped by the subsystem or pathway that their identifiers have in BiGG, VMH, KEGG or MetaCyc, so a group may be only a fragment of its pathway.

reaction | equation | compartment | EC | gene rule | PMID
Oxoglutarate dehydrogenase (dihydrolipoamide S-succinyltransferase) | CoA + S Succinyldihydrolipoamide -> Dihydrolipoamide + Succinyl-CoA | cytosol | 2.3.1.61 | k141_104_22 | -
Succinyl-CoA synthetase (ADP-forming) | ATP + CoA + Succinate <-> ADP + Phosphate + Succinyl-CoA | cytosol | 6.2.1.5 | k141_104_24 or k141_46_81 or (k141_104_23 and k141_104_24) | -
FRD | FADH2 + Fumarate -> FAD + Succinate | cytosol | 1.3.5.1 | (k141_104_19 and k141_104_20) or (k141_76_20 and k141_76_22 and k141_76_23) | -
Fumarate reductase | 2-Demethylmenaquinol 8 + Fumarate -> 2-Demethylmenaquinone 8 + Succinate | cytosol | 1.3.99.1 | k141_104_19 or (k141_104_19 and k141_104_20) or (k141_104_17 and k141_104_18 and k141_104_19 and k141_104_20) or (k141_76_20 and k141_76_21 and k141_76_22 and k141_76_23) | -
Fumarase | Fumarate + H2O <-> L-Malate | cytosol | 4.2.1.2 | k141_116_19 or k141_136_21 or k141_136_22 or k141_94_98 or k141_94_99 or (k141_136_21 and k141_94_99) | -
Malate dehydrogenase | L-Malate + NAD+ <-> H+ + NADH + Oxaloacetate | cytosol | 1.1.1.299, 1.1.1.37 | k141_136_184 or k141_40_38 | -
Citrate synthase | Acetyl-CoA + H2O + Oxaloacetate -> Citrate + CoA + H+ | cytosol | 2.3.3.1, 2.3.3.16, 2.3.3.3 | k141_104_15 or k141_19_6 or k141_82_83 | -
Aconitate hydratase | Citrate <-> Isocitrate | cytosol | 4.2.1.3 | k141_130_5 or k141_47_23 or k141_47_65 or k141_47_66 | -
Aconitase (half-reaction B, Isocitrate hydro-lyase) | Cis-Aconitate + H2O <-> Isocitrate | cytosol | 4.2.1.3 | k141_130_5 or k141_47_23 or k141_47_66 or k141_77_210 | -
Isocitrate dehydrogenase (NADP) | Isocitrate + NADP+ <-> 2-Oxoglutarate + CO2 + NADPH | cytosol | 1.1.1.42 | k141_135_89 | -
2-Oxogluterate dehydrogenase | 2-Oxoglutarate + CoA + NAD+ -> CO2 + NADH + Succinyl-CoA | cytosol | 1.2.1.52, 1.2.4.2, 1.8.1.4, 2.3.1.61 | (k141_104_21 and k141_104_22) or (k141_47_25 and k141_53_6) or (k141_104_21 and k141_104_22 and k141_47_25) or (k141_104_21 and k141_104_22 and k141_82_52) | -
MNXR84838 | 2-Oxoglutarate + CoA + 2 Oxidized ferredoxin -> CO2 + 2 Reduced ferredoxin + H+ + Succinyl-CoA | cytosol | - | k141_104_21 | -
2 oxoglutarate decarboxylase | 2-Oxoglutarate + H+ -> CO2 + Succinic semialdehyde | cytosol | 4.1.1.71 | k141_104_21 or k141_145_11 or k141_59_83 | -
Aconitase (half-reaction A, Citrate hydro-lyase) | Citrate <-> Cis-Aconitate + H2O | cytosol | 4.2.1.3 | k141_130_5 or k141_47_23 or k141_47_66 or k141_77_210 | -
Citrate lyase | Citrate -> Acetate + Oxaloacetate | cytosol | 4.1.3.6 | (k141_157_59 and k141_157_60) or (k141_157_59 and k141_157_60 and k141_157_61) or (k141_157_58 and k141_157_59 and k141_157_60 and k141_157_61) | -
Malate dehydrogenase (ubiquinone 8 as acceptor) | L-Malate + Ubiquinone-8 -> Oxaloacetate + Ubiquinol-8 | cytosol | - | k141_102_160 | -
Malate dehydrogenase (menaquinone 8 as acceptor) | L-Malate + Menaquinone 8 -> Menaquinol 8 + Oxaloacetate | cytosol | - | k141_102_160 | -
Fumarate reductase | Fumarate + Menaquinol 8 -> Menaquinone 8 + Succinate | cytosol | - | k141_104_19 or (k141_104_19 and k141_104_20) or (k141_104_17 and k141_104_18 and k141_104_19 and k141_104_20) or (k141_76_20 and k141_76_21 and k141_76_22 and k141_76_23) | -
Succinate dehydrogenase | FADH2 + Fumarate -> FAD + Succinate | cytosol | 1.3.5.1 | k141_85_51 or k141_94_138 or (k141_104_19 and k141_104_20) or (k141_76_20 and k141_76_22 and k141_76_23) or (k141_104_17 and k141_104_18 and k141_104_19 and k141_104_20) | -

Subsystem: Citric Acid Cycle